One subsystem of GCA_002959915.1 (dienerlab/2026_strain_course), a genome-scale metabolic model of an organism or community that the file does not name: 6 reactions and 2 genes.

reaction | equation | compartment | EC | gene rule | PMID
2-iminopropanoate deaminase | H2O + 2-iminiopropanoate → Pyruvate + NH3 | cytosol | 3.5.99.10 | - | -
L-serine ammonia-lyase | L-Serine → Pyruvate + NH3 | cytosol | 4.3.1.19 | PPDE01000003_1_172 | -
L-Serine hydro-lyase (deaminating) | L-Serine ⇌ H2O + Dehydroalanine | cytosol | 4.3.1.17 | PPDE01000003_1_172 | -
2-Aminoacrylate aminohydrolase | H2O + Dehydroalanine → Pyruvate + NH3 | cytosol | 4.3.1.17 | PPDE01000003_1_172 | -
5,10-Methylenetetrahydrofolate:glycine hydroxymethyltransferase | H2O + Glycine + 5-10-Methylenetetrahydrofolate ⇌ L-Serine + Tetrahydrofolate | cytosol | 2.1.2.1 | PPDE01000008_1_491 | -
5,10-methylenetetrahydromethanopterin:glycine hydroxymethyltransferase | L-Serine + H4MPT → H2O + Glycine + 5,10-Methylenetetrahydromethanopterin | cytosol | 2.1.2.1 | PPDE01000008_1_491 | - Closed in the default model.

Subsystem: glycine betaine degradation I